KBase model GCF_000304455.1: Cysteine and methionine metabolism
Organism: Cardinium endosymbiont cEper1 of Encarsia pergandiella
3 reactions and 1 gene.
The model file names no subsystems; reactions are grouped by the subsystem or pathway that their identifiers have in BiGG, VMH, KEGG or MetaCyc, so a group may be only a fragment of its pathway.

1. L-Cysteine hydrogen-sulfide-lyase (deaminating; pyruvate-forming) (rxn00566_c0), EC 4.1.99.1, 4.4.1.1, 4.4.1.28
   H2O + L-Cysteine ⇌ NH3 + Pyruvate + H+ + H2S  (cytosol)
   Genes: AL022_RS01015
   KEGG R00782

2. 5-Methyltetrahydrofolate:L-homocysteine S-methyltransferase (rxn00693_c0), EC 2.1.1.13
   Homocysteine + 5-Methyltetrahydrofolate → L-Methionine + Tetrahydrofolate  (cytosol)
   KEGG R00946

3. ATP:L-methionine S-adenosyltransferase (rxn00126_c0), EC 2.5.1.6
   H2O + ATP + L-Methionine → Phosphate + PPi + S-Adenosyl-L-methionine + H+  (cytosol)
   KEGG R00177